One subsystem of AGORA2 Mycobacterium abscessus M139, a genome-scale metabolic model of Mycobacterium abscessus M139, version 2.01: 6 reactions and 10 genes.
Reactions are grouped by the subsystem they have in other AGORA2 strains.

1. N-acetylglutamate synthase, EC 2.3.1.1
   Acetyl-CoA + L-glutamate -> N-acetyl-L-glutamate(2-) + CoA + H+  (cytoplasm)
   Genes: 1175632.3.1417_19_1.peg or 1175632.3.1417_19_1.peg or 1175632.3.3027_1.peg

2. Acetylornithine deacetylase, reversible, EC 3.5.1.14, 3.5.1.16
   N(2)-acetyl-L-ornithine + H2O <-> Acetate + Ornithine  (cytoplasm)
   Genes: 1175632.3.1415_8.peg or 1175632.3.2034_8.peg or 1175632.3.2565_14.peg or 1175632.3.4274_14.peg or 1175632.3.4642_8.peg

3. ornithine carbamoyltransferase, EC 2.1.3.3
   Carbamoyl phosphate + Ornithine <-> L-citrulline + H+ + phosphate  (cytoplasm)
   Genes: 1175632.3.1414_21.peg

4. Ornithine Decarboxylase, EC 4.1.1.17
   H+ + Ornithine -> CO2 + Putrescine  (cytoplasm)
   Genes: Y1C_RS0106155

5. N-acetyl-g-glutamyl-phosphate reductase, EC 1.2.1.38
   2-acetamido-5-oxopentanoate + NADP+ + phosphate <-> N-acetyl-L-gamma-glutamyl phosphate(3-) + H+ + NADPH  (cytoplasm)
   Genes: 1175632.3.1416_5.peg

6. L-Glutamate 5-Semialdehyde Dehydratase (Spontaneous)
   L-Glutamate 5-semialdehyde -> 1-Pyrroline-5-carboxylate + H2O + H+  (cytoplasm)

Subsystem: Urea cycle